Thiamine metabolism in an organism or community that the file does not name
Subsystem of bin36.mdl (vicru93/Community-scale-metabolic-modelling-in-AD), a genome-scale metabolic model of an organism or community that the file does not name. It holds 8 reactions and 8 genes.
The model file names no subsystems; reactions are grouped by the subsystem or pathway that their identifiers have in BiGG, VMH, KEGG or MetaCyc, so a group may be only a fragment of its pathway.

reaction | equation | compartment | EC | gene rule | PMID
rxn01537_c0: Thiamin hydrolase | Thiamin + H2O → H+ + Toxopyrimidine + 4-Methyl-5--2-hydroxyethyl-thiazole | cytosol | 3.5.99.2 | - | -
rxn02484_c0: ATP:4-amino-5-hydroxymethyl-2-methylpyrimidine 5-phosphotransferase | ATP + Toxopyrimidine → ADP + H+ + 4-Amino-5-phosphomethyl-2-methylpyrimidine | cytosol | 2.7.1.49 | bin36_SPAdes_re-assembly_contigs.fa_assembly.RAST.CDS.678_mRNA and bin36_SPAdes_re-assembly_contigs.fa_assembly.RAST.CDS.678 | -
rxn03108_c0: ATP:4-amino-2-methyl-5-phosphomethylpyrimidine phosphotransferase | ATP + H+ + 4-Amino-5-phosphomethyl-2-methylpyrimidine → ADP + 4-Amino-2-methyl-5-diphosphomethylpyrimidine | cytosol | 2.7.4.7 | bin36_SPAdes_re-assembly_contigs.fa_assembly.RAST.CDS.678_mRNA and bin36_SPAdes_re-assembly_contigs.fa_assembly.RAST.CDS.678 | -
rxn02305_c0: 2-methyl-4-amino-5-hydroxymethylpyrimidine-diphosphate:4-methyl-5-(2-phosphoethyl)-thiazole 2-methyl-4-aminopyridine-5-methenyltransferase | 4-Methyl-5--2-phosphoethyl-thiazole + 4-Amino-2-methyl-5-diphosphomethylpyrimidine → PPi + Thiamine phosphate | cytosol | 2.5.1.3 | bin36_SPAdes_re-assembly_contigs.fa_assembly.RAST.CDS.677_mRNA and bin36_SPAdes_re-assembly_contigs.fa_assembly.RAST.CDS.677 | -
rxn00438_c0: ATP:thiamin-phosphate phosphotransferase | ATP + H+ + Thiamine phosphate → ADP + TPP | cytosol | 2.7.4.16 | bin36_SPAdes_re-assembly_contigs.fa_assembly.RAST.CDS.58 and bin36_SPAdes_re-assembly_contigs.fa_assembly.RAST.CDS.58_mRNA | -
rxn23042_c0: thiamine-phosphate diphosphorylase | 2 H+ + 4-Amino-2-methyl-5-diphosphomethylpyrimidine + 2-(2-Carboxy-4-methylthiazol-5-yl)ethyl phosphate → CO2 + PPi + Thiamine phosphate | cytosol | 2.5.1.3 | bin36_SPAdes_re-assembly_contigs.fa_assembly.RAST.CDS.677_mRNA and bin36_SPAdes_re-assembly_contigs.fa_assembly.RAST.CDS.677 | -
rxn03075_c0: ATP:4-methyl-5-(2-hydroxyethyl)-thiazole 2-phosphotransferase | ATP + 4-Methyl-5--2-hydroxyethyl-thiazole → ADP + H+ + 4-Methyl-5--2-phosphoethyl-thiazole | cytosol | 2.7.1.50 | bin36_SPAdes_re-assembly_contigs.fa_assembly.RAST.CDS.676_mRNA and bin36_SPAdes_re-assembly_contigs.fa_assembly.RAST.CDS.676 | -
rxn03909_c0: 1-Deoxy-D-xylulose-5-phosphate pyruvate-lyase (carboxylating) | Pyruvate + H+ + Glyceraldehyde3-phosphate → CO2 + 1-deoxy-D-xylulose5-phosphate | cytosol | 2.2.1.7 | - | -